Prokaryote_Universal (emmamglass/reconstructor): brassinosteroids inactivation
Organism: an organism or community that the file does not name
7 reactions.
The model file names no subsystems; reactions are grouped by the subsystem or pathway that their identifiers have in BiGG, VMH, KEGG or MetaCyc, so a group may be only a fragment of its pathway.

- Brassinolide + UDP-GLUCOSE <-> UDP + brassinolide-23-O-glucoside in the cytosol. Rxnqt-4397.C (EC 2.4.1.-), no gene assigned.
- UDP-glucose + Brassinolide <-> UDP + brassinolide-23-O-glucoside in the cytosol. Rxnqt-4397.C.Metaexp.Cpd-12575 (EC 2.4.1.-), no gene assigned.
- Castasterone + UDP-GLUCOSE <-> UDP + castasterone-23-O-glucoside in the cytosol. Rxnqt-4398.C (EC 2.4.1.-), no gene assigned.
- UDP-glucose + Castasterone <-> UDP + castasterone-23-O-glucoside in the cytosol. Rxnqt-4398.C.Metaexp.Cpd-12575 (EC 2.4.1.-), no gene assigned.
- 3-phosphoadenylylsulfate + Castasterone <-> Adenosine 3-5-bisphosphate + H+ + castasterone 22-O-sulfate in the cytosol. rxn43268_c, no gene assigned.
- 3-phosphoadenylylsulfate + Brassinolide <-> Adenosine 3-5-bisphosphate + H+ + brassinolide 22-O-sulfate in the cytosol. rxn45601_c, no gene assigned.
- O2 + Castasterone + Red-NADPH-Hemoprotein-Reductases <-> H2O + H+ + Flavin + 26-Hydroxycastasterone in the cytosol. rxn46580_c, no gene assigned.